Pyrimidine metabolism in Olsenella uli DSM 7084
Subsystem of . (ModelSEED/MicrobiomeNotebooks), a genome-scale metabolic model of Olsenella uli DSM 7084. It holds 40 reactions and 33 genes.
The model file names no subsystems; reactions are grouped by the subsystem or pathway that their identifiers have in BiGG, VMH, KEGG or MetaCyc, so a group may be only a fragment of its pathway.

reaction | equation | compartment | EC | gene rule | PMID
ATP:CMP phosphotransferase | ATP + CMP + H+ <-> ADP + CDP | cytosol | 2.7.4.14, 2.7.4.25 | JJBAFO_08450 | -
ATP:dCMP phosphotransferase | ATP + H+ + dCMP <-> ADP + dCDP | cytosol | 2.7.4.14, 2.7.4.25 | JJBAFO_08450 | -
2'-Deoxycytidine 5'-monophosphate phosphohydrolase | H2O + dCMP -> Phosphate + Deoxycytidine | cytosol | 3.1.3.-, 3.1.3.5 | JJBAFO_04465 | -
Deoxycytidine aminohydrolase | H2O + H+ + Deoxycytidine -> NH3 + Deoxyuridine | cytosol | 3.5.4.14, 3.5.4.5 | JJBAFO_02965 or JJBAFO_07070 | -
ATP:deoxyuridine 5'-phosphotransferase | ATP + Deoxyuridine -> ADP + H+ + dUMP | cytosol | 2.7.1.21 | JJBAFO_06795 | -
ATP:dUMP phosphotransferase | ATP + H+ + dUMP <-> ADP + dUDP | cytosol | 2.7.4.4, 2.7.4.9 | JJBAFO_05760 | -
2'-Deoxyuridine 5'-monophosphate phosphohydrolase | H2O + dUMP -> Phosphate + Deoxyuridine | cytosol | 3.1.3.5 | JJBAFO_04465 | -
deoxyuridine:orthophosphate 2-deoxy-D-ribosyltransferase | Phosphate + Deoxyuridine <-> Uracil + deoxyribose-1-phosphate | cytosol | 2.4.2.1, 2.4.2.23, 2.4.2.3 | JJBAFO_02990 or JJBAFO_05690 or JJBAFO_05880 or JJBAFO_02960 | -
uracil hydro-lyase (adding D-ribose 5-phosphate;pseudouridine-5'-phosphate-forming) | Uracil + ribose-5-phosphate -> H2O + Pseudouridine 5'-phosphate | cytosol | 3.2.-.-, 4.2.1.70 | JJBAFO_03005 or JJBAFO_06100 | -
UMP:diphosphate phospho-alpha-D-ribosyltransferase | Uracil + PRPP -> PPi + H+ + UMP | cytosol | 2.4.2.9 | JJBAFO_08055 and JJBAFO_03350 | -
Uridine 5'-monophosphate phosphohydrolase | H2O + UMP -> Phosphate + Uridine | cytosol | 3.1.3.5 | JJBAFO_04465 | -
Uridine:phosphate alpha-D-ribosyltransferase | Phosphate + Uridine <-> Uracil + Ribose 1-phosphate | cytosol | 2.4.2.2, 2.4.2.3 | JJBAFO_02960 or JJBAFO_06765 | -
Cytidine:orthophosphate alpha-D-ribosyltransferase | Phosphate + Cytidine <-> Cytosine + Ribose 1-phosphate | cytosol | 2.4.2.2 | JJBAFO_02960 | -
ATP:UMP phosphotransferase | ATP + H+ + UMP <-> ADP + UDP | cytosol | 2.7.4.14, 2.7.4.22, 2.7.4.4 | JJBAFO_08560 | -
thymidine:phosphate deoxy-alpha-D-ribosyltransferase | Phosphate + Thymidine <-> Thymine + deoxyribose-1-phosphate | cytosol | 2.4.2.2, 2.4.2.4 | JJBAFO_02960 | -
5,10-Methylenetetrahydrofolate:dUMP C-methyltransferase | 5-10-Methylenetetrahydrofolate + dUMP -> dTMP + Dihydrofolate | cytosol | 2.1.1.45 | JJBAFO_09020 | -
Thymidylate 5'-phosphohydrolase | H2O + dTMP -> Phosphate + Thymidine | cytosol | 3.1.3.35, 3.1.3.5 | JJBAFO_04465 | -
ATP:thymidine 5'-phosphotransferase | ATP + Thymidine -> ADP + H+ + dTMP | cytosol | 2.7.1.21 | JJBAFO_06795 | -
ATP:dTMP phosphotransferase | ATP + H+ + dTMP <-> ADP + dTDP | cytosol | 2.7.4.12, 2.7.4.13, 2.7.4.9 | JJBAFO_05760 | -
ATP:dTDP phosphotransferase | ATP + dTDP -> ADP + TTP | cytosol | 2.7.4.6 | - | -
dCMP aminohydrolase | H2O + H+ + dCMP -> NH3 + dUMP | cytosol | 3.5.4.12 | JJBAFO_07070 | -
(S)-Dihydroorotate amidohydrolase | H2O + S-Dihydroorotate <-> H+ + N-Carbamoyl-L-aspartate | cytosol | 3.5.2.3 | JJBAFO_08065 | -
ATP:pseudouridine 5'-phosphotransferase | ATP + Pseudouridine -> ADP + H+ + Pseudouridine 5'-phosphate | cytosol | 2.7.1.83 | JJBAFO_03000 | -
Cytidine-5'-monophosphate phosphohydrolase | H2O + CMP -> Phosphate + Cytidine | cytosol | 3.1.3.5, 3.1.3.91 | JJBAFO_04465 | -
Cytidine aminohydrolase | H2O + H+ + Cytidine -> NH3 + Uridine | cytosol | 3.5.4.5 | JJBAFO_02965 or JJBAFO_07070 | -
P1,P4-bis(5'-uridyl)-tetraphosphate uridylohydrolase | H2O + UppppU -> UTP + H+ + UMP | cytosol | 3.6.1.17 | JJBAFO_08970 | -
Uridine triphosphate pyrophosphohydrolase | H2O + UTP -> PPi + 2 H+ + UMP | cytosol | 3.6.1.19, 3.6.1.8 | JJBAFO_04455 | -
UTP:L-glutamine amido-ligase (ADP-forming) | H2O + ATP + L-Glutamine + UTP -> ADP + Phosphate + L-Glutamate + CTP + 2 H+ | cytosol | 6.3.4.2 | JJBAFO_07455 | -
2'-Deoxyuridine 5'-triphosphate:oxydized-thioredoxin 2'-oxidoreductase | CTP + trdrd -> H2O + dCTP + trdox | cytosol | 1.17.4.2 | JJBAFO_05490 | -
NADPH:oxidized-thioredoxin oxidoreductase | NADPH + H+ + trdox <-> NADP + trdrd | cytosol | 1.6.4.5, 1.8.1.9 | JJBAFO_08300 or JJBAFO_08385 | -
2'-Deoxyuridine 5'-triphosphate:oxydized-thioredoxin 2'-oxidoreductase | UTP + trdrd -> H2O + dUTP + trdox | cytosol | 1.17.4.2 | JJBAFO_05490 | -
dUTP nucleotidohydrolase | H2O + dUTP -> PPi + 2 H+ + dUMP | cytosol | 3.6.1.19, 3.6.1.23 | JJBAFO_08285 | -
CTP diphosphohydrolase (diphosphate-forming) | H2O + CTP -> PPi + CMP + 2 H+ | cytosol | 3.6.1.-, 3.6.1.65, 3.6.1.8 | JJBAFO_04455 | -
UTP:ammonia ligase(ADP-forming) | ATP + NH3 + UTP -> ADP + Phosphate + CTP + 2 H+ | cytosol | 6.3.4.2 | JJBAFO_07455 | -
hydrogen-carbonate:L-glutamine amido-ligase (ADP-forming, carbamate-phosphorylating) | H2O + 2 ATP + L-Glutamine + H2CO3 -> 2 ADP + Phosphate + L-Glutamate + 2 H+ + Carbamoylphosphate | cytosol | 6.3.5.5 | JJBAFO_00010 and JJBAFO_09140 | -
Carbamoyl-phosphate:L-aspartate carbamoyltransferase | L-Aspartate + Carbamoylphosphate -> Phosphate + H+ + N-Carbamoyl-L-aspartate | cytosol | 2.1.3.2 | JJBAFO_08060 | -
(S)-dihydroorotate:NAD+ oxidoreductase | NAD + S-Dihydroorotate <-> NADH + H+ + Orotate | cytosol | 1.3.1.14, 1.3.3.2 | JJBAFO_08070 or JJBAFO_08075 | -
Orotidine-5'-phosphate:diphosphate phospho-alpha-D-ribosyl-transferase | PRPP + Orotate -> PPi + H+ + Orotidylic acid | cytosol | 2.4.2.10 | JJBAFO_05115 | -
orotidine-5'-phosphate carboxy-lyase (UMP-forming) | H+ + Orotidylic acid -> CO2 + UMP | cytosol | 4.1.1.23 | JJBAFO_08080 | -
ATP:UDP phosphotransferase | ATP + UDP -> ADP + UTP | cytosol | 2.7.4.6 | - | -

Genes: JJBAFO_08450, JJBAFO_04465, JJBAFO_05490, JJBAFO_08080, JJBAFO_07070, JJBAFO_05115, JJBAFO_08065, JJBAFO_04455, JJBAFO_02960, JJBAFO_03000, JJBAFO_06795, JJBAFO_03005, JJBAFO_06100, JJBAFO_08055, JJBAFO_03350, JJBAFO_07455, JJBAFO_08060, JJBAFO_08970, JJBAFO_00010, JJBAFO_09140, JJBAFO_06765, JJBAFO_08070, JJBAFO_08075, JJBAFO_05760, JJBAFO_02965, JJBAFO_08560, JJBAFO_02990, JJBAFO_05690, JJBAFO_05880, JJBAFO_08285, JJBAFO_08300, JJBAFO_08385, JJBAFO_09020